AGORA2 Streptococcus agalactiae MRI Z1 025: Fatty acid synthesis
Organism: Streptococcus agalactiae MRI Z1 025
120 reactions and 9 genes.

1. 10-methyl-undecanoyl-ACPmalonyl-[acyl-carrier-protein] C-acyltransferase (decarboxylating), EC 2.3.1.41
   10-methyl-undecanoyl-ACP + H+ + Malonyl-[acyl-carrier protein] => 12-methyl-3-oxo-tridecanoyl-ACP + acyl carrier protein + CO2  (cytosol)
   Genes: (SAG0143_RS115845 or SAG0143_RS120045) and SAG0143_RS120070

2. 12-methyl-3-oxo-tridecanoyl-ACPNADP+ oxidoreductase, EC 1.1.1.100
   12-methyl-3-oxo-tridecanoyl-ACP + H+ + NADPH <=> 12-methyl-3-hydroxy-tridecanoyl-ACP + NADP+  (cytosol)
   Genes: SAG0143_RS120050 or SAG0143_RS115810

3. 12-methyl-tridecanoyl-ACPmalonyl-[acyl-carrier-protein] C-acyltransferase (decarboxylating), EC 2.3.1.41
   12-methyl-tridecanoyl-ACP + H+ + Malonyl-[acyl-carrier protein] => 14-methyl-3-oxo-pentadecanoyl-ACP + acyl carrier protein + CO2  (cytosol)
   Genes: (SAG0143_RS120045 or SAG0143_RS115845) and SAG0143_RS120070

4. 14-methyl-3-oxo-pentadecanoyl-ACPNADP+ oxidoreductase, EC 1.1.1.100
   14-methyl-3-oxo-pentadecanoyl-ACP + H+ + NADPH <=> 14-methyl-3-hydroxy-pentadecanoyl-ACP + NADP+  (cytosol)
   Genes: SAG0143_RS120050 or SAG0143_RS115810

5. 2-methylpropionyl-ACPmalonyl-[acyl-carrier-protein] C-acyltransferase (decarboxylating), EC 2.3.1.41
   2-methylpropionyl-ACP,isobutyryl-ACP + H+ + Malonyl-[acyl-carrier protein] => 4-methyl-3-oxo-pentanoyl-ACP + acyl carrier protein + CO2  (cytosol)
   Genes: SAG0143_RS120070 and (SAG0143_RS115845 or SAG0143_RS120045)

6. 4-methyl-3-oxo-pentanoyl-ACPNADP+ oxidoreductase, EC 1.1.1.100
   4-methyl-3-oxo-pentanoyl-ACP + H+ + NADPH <=> 4-methyl-3-hydroxy-pentanoyl-ACP + NADP+  (cytosol)
   Genes: SAG0143_RS120050 or SAG0143_RS115810

7. 3-methylbutanoyl-ACPmalonyl-[acyl-carrier-protein] C-acyltransferase (decarboxylating), EC 2.3.1.41
   3-methylbutanoyl-ACP,isovaleryl-ACP + H+ + Malonyl-[acyl-carrier protein] => 5-methyl-3-oxo-hexanoyl-ACP + acyl carrier protein + CO2  (cytosol)
   Genes: SAG0143_RS120070 and (SAG0143_RS115845 or SAG0143_RS120045)

8. 5-methyl-3-oxo-hexanoyl-ACPNADP+ oxidoreductase, EC 1.1.1.100
   5-methyl-3-oxo-hexanoyl-ACP + H+ + NADPH <=> 5-methyl-3-hydroxy-hexanoyl-ACP + NADP+  (cytosol)
   Genes: SAG0143_RS120050 or SAG0143_RS115810

9. 5-methyl-3-hydroxy-hexanoyl-ACP hydro-lyase, EC 4.2.1.59
   5-methyl-3-hydroxy-hexanoyl-ACP => 5-methyl-trans-hex-2-enoyl-ACP + H2O  (cytosol)

10. 5mthex2eACP[c][e]:nad[c]P+ oxidoreductase (A-specific), EC 1.3.1.10
   5-methyl-trans-hex-2-enoyl-ACP + H+ + NADPH => 5-methyl-hexanoyl-ACP + NADP+  (cytosol)

11. 5-methyl-hexanoyl-ACPmalonyl-[acyl-carrier-protein] C-acyltransferase (decarboxylating), EC 2.3.1.41
   5-methyl-hexanoyl-ACP + H+ + Malonyl-[acyl-carrier protein] => 7-methyl-3-oxo-octanoyl-ACP + acyl carrier protein + CO2  (cytosol)
   Genes: (SAG0143_RS120045 or SAG0143_RS115845) and SAG0143_RS120070

12. 7-methyl-3-oxo-octanoyl-ACPNADP+ oxidoreductase, EC 1.1.1.100
   7-methyl-3-oxo-octanoyl-ACP + H+ + NADPH <=> 7-methyl-3-hydroxy-octanoyl-ACP + NADP+  (cytosol)
   Genes: SAG0143_RS115810 or SAG0143_RS120050

13. 7-methyl-3-hydroxy-octanoyl-ACP hydro-lyase, EC 4.2.1.59
   7-methyl-3-hydroxy-octanoyl-ACP => 7-methyl-trans-oct-2-enoyl-ACP + H2O  (cytosol)

14. 7mtoct2eACP[c][e]:nad[c]P+ oxidoreductase (A-specific), EC 1.3.1.10
   7-methyl-trans-oct-2-enoyl-ACP + H+ + NADPH => 7-methyl-octanoyl-ACP + NADP+  (cytosol)

15. 7-methyl-octanoyl-ACPmalonyl-[acyl-carrier-protein] C-acyltransferase (decarboxylating), EC 2.3.1.41
   7-methyl-octanoyl-ACP + H+ + Malonyl-[acyl-carrier protein] => 9-methyl-3-oxo-decanoyl-ACP + acyl carrier protein + CO2  (cytosol)
   Genes: (SAG0143_RS120045 or SAG0143_RS115845) and SAG0143_RS120070

16. 9-methyl-3-oxo-decanoyl-ACPNADP+ oxidoreductase, EC 1.1.1.100
   9-methyl-3-oxo-decanoyl-ACP + H+ + NADPH <=> 9-methyl-3-hydroxy-decanoyl-ACP + NADP+  (cytosol)
   Genes: SAG0143_RS115810 or SAG0143_RS120050

17. 9-methyl-3-hydroxy-decanoyl-ACP hydro-lyase, EC 4.2.1.59
   9-methyl-3-hydroxy-decanoyl-ACP => 9-methyl-trans-dec-2-enoyl-ACP + H2O  (cytosol)

18. 9-methyl-trans-dec-2-enoyl-ACPNAD+ oxidoreductase (A-specific), EC 1.3.1.9
   9-methyl-trans-dec-2-enoyl-ACP + H+ + NADH => 9-methyl-decanoyl-ACP + NAD+  (cytosol)

19. 9-methyl-decanoyl-ACPmalonyl-[acyl-carrier-protein] C-acyltransferase (decarboxylating), EC 2.3.1.41
   9-methyl-decanoyl-ACP + H+ + Malonyl-[acyl-carrier protein] => 11-methyl-3-oxo-dodecanoyl-ACP + acyl carrier protein + CO2  (cytosol)
   Genes: SAG0143_RS120070 and (SAG0143_RS120045 or SAG0143_RS115845)

20. 11-methyl-3-oxo-dodecanoyl-ACPNADP+ oxidoreductase, EC 1.1.1.100
   11-methyl-3-oxo-dodecanoyl-ACP + H+ + NADPH <=> 11-methyl-3-hydroxy-dodecanoyl-ACP + NADP+  (cytosol)
   Genes: SAG0143_RS120050 or SAG0143_RS115810

21. 11-methyl-3-hydroxy-dodecanoyl-ACP hydro-lyase, EC 4.2.1.59
   11-methyl-3-hydroxy-dodecanoyl-ACP => 11-methyl-trans-dodec-2-enoyl-ACP + H2O  (cytosol)

22. 11-methyl-trans-dodec-2-enoyl-ACPNAD+ oxidoreductase (A-specific), EC 1.3.1.9
   11-methyl-trans-dodec-2-enoyl-ACP + H+ + NADH => 11-methyl-dodecanoyl-ACP + NAD+  (cytosol)

23. 11-methyl-dodecanoyl-ACPmalonyl-[acyl-carrier-protein] C-acyltransferase (decarboxylating), EC 2.3.1.41
   11-methyl-dodecanoyl-ACP + H+ + Malonyl-[acyl-carrier protein] => 13-methyl-3-oxo-tetra-decanoyl-ACP + acyl carrier protein + CO2  (cytosol)
   Genes: SAG0143_RS120070 and (SAG0143_RS115845 or SAG0143_RS120045)

24. 13-methyl-3-oxo-tetra-decanoyl-ACPNADP+ oxidoreductase, EC 1.1.1.100
   13-methyl-3-oxo-tetra-decanoyl-ACP + H+ + NADPH <=> 13-methyl-3-hydroxy-tetra-decanoyl-ACP + NADP+  (cytosol)
   Genes: SAG0143_RS115810 or SAG0143_RS120050

25. 13-methyl-3-hydroxy-tetra-decanoyl-ACP hydro-lyase, EC 4.2.1.59
   13-methyl-3-hydroxy-tetra-decanoyl-ACP => 13-methyl-trans-tetra-dec-2-enoyl-ACP + H2O  (cytosol)

26. 13-methyl-trans-tetra-dec-2-enoyl-ACPNAD+ oxidoreductase (A-specific), EC 1.3.1.9
   13-methyl-trans-tetra-dec-2-enoyl-ACP + H+ + NADH => 13-methyl-tetra-decanoyl-ACP + NAD+  (cytosol)

27. 13-methyl-tetra-decanoyl-ACPmalonyl-[acyl-carrier-protein] C-acyltransferase (decarboxylating), EC 2.3.1.41
   13-methyl-tetra-decanoyl-ACP + H+ + Malonyl-[acyl-carrier protein] => 15-methyl-3-oxo-hexa-decanoyl-ACP + acyl carrier protein + CO2  (cytosol)
   Genes: (SAG0143_RS115845 or SAG0143_RS120045) and SAG0143_RS120070

28. 15-methyl-3-oxo-hexa-decanoyl-ACPNADP+ oxidoreductase, EC 1.1.1.100
   15-methyl-3-oxo-hexa-decanoyl-ACP + H+ + NADPH <=> 15-methyl-3-hydroxy-hexa-decanoyl-ACP + NADP+  (cytosol)
   Genes: SAG0143_RS115810 or SAG0143_RS120050

29. 15-methyl-3-hydroxy-hexa-decanoyl-ACP hydro-lyase, EC 4.2.1.59
   15-methyl-3-hydroxy-hexa-decanoyl-ACP => 15-methyl-trans-hexa-dec-2-enoyl-ACP + H2O  (cytosol)

30. 15mtpalm2eACP[c][e]:nad[c]P+ oxidoreductase (A-specific), EC 1.3.1.10
   15-methyl-trans-hexa-dec-2-enoyl-ACP + H+ + NADPH => 15-methyl-hexa-decanoyl-ACP + NADP+  (cytosol)

31. 4-methyl-3-oxo-hexanoyl-ACPmalonyl-[acyl-carrier-protein] C-acyltransferase (decarboxylating), EC 2.3.1.41
   2-methylbutanoyl-ACP,2-methylbutyryl-ACP + H+ + Malonyl-[acyl-carrier protein] => 4-methyl-3-oxo-hexanoyl-ACP + acyl carrier protein + CO2  (cytosol)
   Genes: SAG0143_RS120070 and (SAG0143_RS115845 or SAG0143_RS120045)

32. 4-methyl-3-oxo-hexanoyl-ACPNADP+ oxidoreductase, EC 1.1.1.100
   4-methyl-3-oxo-hexanoyl-ACP + H+ + NADPH <=> 4-methyl-3-hydroxy-hexanoyl-ACP + NADP+  (cytosol)
   Genes: SAG0143_RS120050 or SAG0143_RS115810

33. 4-methyl-3-hydroxy-hexanoyl-ACP hydro-lyase, EC 4.2.1.59
   4-methyl-3-hydroxy-hexanoyl-ACP => 4-methyl-trans-hex-2-enoyl-ACP + H2O  (cytosol)

34. 4mthex2eACP[c][e]:nad[c]P+ oxidoreductase (A-specific), EC 1.3.1.10
   4-methyl-trans-hex-2-enoyl-ACP + H+ + NADPH => 4-methyl-hexanoyl-ACP + NADP+  (cytosol)

35. 4-methyl-hexanoyl-ACPmalonyl-[acyl-carrier-protein] C-acyltransferase (decarboxylating), EC 2.3.1.41
   4-methyl-hexanoyl-ACP + H+ + Malonyl-[acyl-carrier protein] => 6-methyl-3-oxo-octanoyl-ACP + acyl carrier protein + CO2  (cytosol)
   Genes: (SAG0143_RS120045 or SAG0143_RS115845) and SAG0143_RS120070

36. 6-methyl-3-oxo-octanoyl-ACPNADP+ oxidoreductase, EC 1.1.1.100
   6-methyl-3-oxo-octanoyl-ACP + H+ + NADPH <=> 6-methyl-3-hydroxy-octanoyl-ACP + NADP+  (cytosol)
   Genes: SAG0143_RS120050 or SAG0143_RS115810

37. 6-methyl-3-hydroxy-octanoyl-ACP hydro-lyase, EC 4.2.1.59
   6-methyl-3-hydroxy-octanoyl-ACP => 6-methyl-trans-oct-2-enoyl-ACP + H2O  (cytosol)

38. 6-methyl-trans-oct-2-enoyl-ACPNAD+ oxidoreductase (A-specific), EC 1.3.1.9
   6-methyl-trans-oct-2-enoyl-ACP + H+ + NADH => 6-methyl-octanoyl-ACP + NAD+  (cytosol)

39. 6-methyl-octanoyl-ACPmalonyl-[acyl-carrier-protein] C-acyltransferase (decarboxylating), EC 2.3.1.41
   6-methyl-octanoyl-ACP + H+ + Malonyl-[acyl-carrier protein] => 8-methyl-3-oxo-decanoyl-ACP + acyl carrier protein + CO2  (cytosol)
   Genes: (SAG0143_RS120045 or SAG0143_RS115845) and SAG0143_RS120070

40. 8-methyl-3-oxo-decanoyl-ACPNADP+ oxidoreductase, EC 1.1.1.100
   8-methyl-3-oxo-decanoyl-ACP + H+ + NADPH <=> 8-methyl-3-hydroxy-decanoyl-ACP + NADP+  (cytosol)
   Genes: SAG0143_RS115810 or SAG0143_RS120050

41. 8-methyl-3-hydroxy-decanoyl-ACP hydro-lyase, EC 4.2.1.59
   8-methyl-3-hydroxy-decanoyl-ACP => 8-methyl-trans-dec-2-enoyl-ACP + H2O  (cytosol)

42. 8-methyl-trans-dec-2-enoyl-ACPNAD+ oxidoreductase (A-specific), EC 1.3.1.9
   8-methyl-trans-dec-2-enoyl-ACP + H+ + NADH => 8-methyl-decanoyl-ACP + NAD+  (cytosol)

43. 8-methyl-decanoyl-ACPmalonyl-[acyl-carrier-protein] C-acyltransferase (decarboxylating), EC 2.3.1.41
   8-methyl-decanoyl-ACP + H+ + Malonyl-[acyl-carrier protein] => 10-methyl-3-oxo-dodecanoyl-ACP + acyl carrier protein + CO2  (cytosol)
   Genes: (SAG0143_RS115845 or SAG0143_RS120045) and SAG0143_RS120070

44. 10-methyl-3-oxo-dodecanoyl-ACPNADP+ oxidoreductase, EC 1.1.1.100
   10-methyl-3-oxo-dodecanoyl-ACP + H+ + NADPH <=> 10-methyl-3-hydroxy-dodecanoyl-ACP + NADP+  (cytosol)
   Genes: SAG0143_RS120050 or SAG0143_RS115810

45. 10-methyl-3-hydroxy-dodecanoyl-ACP hydro-lyase, EC 4.2.1.59
   10-methyl-3-hydroxy-dodecanoyl-ACP => 10-methyl-trans-dodec-2-enoyl-ACP + H2O  (cytosol)

46. 10mtddec2eACP[c][e]:nad[c]P+ oxidoreductase (A-specific), EC 1.3.1.10
   10-methyl-trans-dodec-2-enoyl-ACP + H+ + NADPH => 10-methyl-dodecanoyl-ACP + NADP+  (cytosol)

47. 10-methyl-dodecanoyl-ACPmalonyl-[acyl-carrier-protein] C-acyltransferase (decarboxylating), EC 2.3.1.41
   10-methyl-dodecanoyl-ACP + H+ + Malonyl-[acyl-carrier protein] => 12-methyl-3-oxo-tetra-decanoyl-ACP + acyl carrier protein + CO2  (cytosol)
   Genes: SAG0143_RS120070 and (SAG0143_RS120045 or SAG0143_RS115845)

48. 12-methyl-3-oxo-tetra-decanoyl-ACPNADP+ oxidoreductase, EC 1.1.1.100
   12-methyl-3-oxo-tetra-decanoyl-ACP + H+ + NADPH <=> 12-methyl-3-hydroxy-tetra-decanoyl-ACP + NADP+  (cytosol)
   Genes: SAG0143_RS115810 or SAG0143_RS120050

49. 12-methyl-3-hydroxy-tetra-decanoyl-ACP hydro-lyase, EC 4.2.1.59
   12-methyl-3-hydroxy-tetra-decanoyl-ACP => 12-methyl-trans-tetra-dec-2-enoyl-ACP + H2O  (cytosol)

50. 12-methyl-trans-tetra-dec-2-enoyl-ACPNAD+ oxidoreductase (A-specific), EC 1.3.1.9
   12-methyl-trans-tetra-dec-2-enoyl-ACP + H+ + NADH => 12-methyl-tetra-decanoyl-ACP + NAD+  (cytosol)

51. 12-methyl-tetra-decanoyl-ACPmalonyl-[acyl-carrier-protein] C-acyltransferase (decarboxylating), EC 2.3.1.41
   12-methyl-tetra-decanoyl-ACP + H+ + Malonyl-[acyl-carrier protein] => 14-methyl-3-oxo-hexa-decanoyl-ACP + acyl carrier protein + CO2  (cytosol)
   Genes: SAG0143_RS120070 and (SAG0143_RS120045 or SAG0143_RS115845)

52. 14-methyl-3-oxo-hexa-decanoyl-ACPNADP+ oxidoreductase, EC 1.1.1.100
   14-methyl-3-oxo-hexa-decanoyl-ACP + H+ + NADPH <=> 14-methyl-3-hydroxy-hexa-decanoyl-ACP + NADP+  (cytosol)
   Genes: SAG0143_RS115810 or SAG0143_RS120050

53. 14-methyl-3-hydroxy-hexa-decanoyl-ACP hydro-lyase, EC 4.2.1.59
   14-methyl-3-hydroxy-hexa-decanoyl-ACP => 14-methyl-trans-hexa-dec-2-enoyl-ACP + H2O  (cytosol)

54. 14mtpalm2eACP[c][e]:nad[c]P+ oxidoreductase (A-specific), EC 1.3.1.10
   14-methyl-trans-hexa-dec-2-enoyl-ACP + H+ + NADPH => 14-methyl-hexa-decanoyl-ACP + NADP+  (cytosol)

55. 4-methyl-pentanoyl-ACPmalonyl-[acyl-carrier-protein] C-acyltransferase (decarboxylating), EC 2.3.1.41
   4-methyl-pentanoyl-ACP + H+ + Malonyl-[acyl-carrier protein] => 6-methyl-3-oxo-heptanoyl-ACP + acyl carrier protein + CO2  (cytosol)
   Genes: (SAG0143_RS120045 or SAG0143_RS115845) and SAG0143_RS120070

56. 6-methyl-3-oxo-heptanoyl-ACPNADP+ oxidoreductase, EC 1.1.1.100
   6-methyl-3-oxo-heptanoyl-ACP + H+ + NADPH <=> 6-methyl-3-hydroxy-heptanoyl-ACP + NADP+  (cytosol)
   Genes: SAG0143_RS120050 or SAG0143_RS115810

57. 6-methyl-heptanoyl-ACPmalonyl-[acyl-carrier-protein] C-acyltransferase (decarboxylating), EC 2.3.1.41
   6-methyl-heptanoyl-ACP + H+ + Malonyl-[acyl-carrier protein] => 8-methyl-3-oxo-nonanoyl-ACP + acyl carrier protein + CO2  (cytosol)
   Genes: SAG0143_RS120070 and (SAG0143_RS120045 or SAG0143_RS115845)

58. 8-methyl-3-oxo-nonanoyl-ACPNADP+ oxidoreductase, EC 1.1.1.100
   8-methyl-3-oxo-nonanoyl-ACP + H+ + NADPH <=> 8-methyl-3-hydroxy-nonanoyl-ACP + NADP+  (cytosol)
   Genes: SAG0143_RS115810 or SAG0143_RS120050

59. 8-methyl-nonanoyl-ACPmalonyl-[acyl-carrier-protein] C-acyltransferase (decarboxylating), EC 2.3.1.41
   8-methyl-nonanoyl-ACP + H+ + Malonyl-[acyl-carrier protein] => 10-methyl-3-oxo-undecanoyl-ACP + acyl carrier protein + CO2  (cytosol)
   Genes: SAG0143_RS120070 and (SAG0143_RS115845 or SAG0143_RS120045)

60. 10-methyl-3-oxo-undecanoyl-ACPNADP+ oxidoreductase, EC 1.1.1.100
   10-methyl-3-oxo-undecanoyl-ACP + H+ + NADPH <=> 10-methyl-3-hydroxy-undecanoyl-ACP + NADP+  (cytosol)
   Genes: SAG0143_RS120050 or SAG0143_RS115810

61. 3-hydroxyacyl-CoA dehydratase (3-hydroxyisobutyryl-CoA), EC 4.2.1.17
   2-Methylprop-2-enoyl-CoA + H2O => (S)-3-Hydroxyisobutyryl-CoA  (cytosol)
   Genes: WP_000667365.1

62. 2-Methylprop-2-enoyl-CoA (2-Methylbut-2-enoyl-CoA), EC 4.2.1.17
   2-methylcrotonoyl-CoA(4-) + H2O <=> (2S,3S)-3-hydroxy-2-methylbutanoyl-CoA(4-)  (cytosol)
   Genes: WP_000667365.1

63. 3-hydroxyacyl-CoA dehydrogenase (2-Methylacetoacetyl-CoA), EC 1.1.1.35
   (2S,3S)-3-hydroxy-2-methylbutanoyl-CoA(4-) + NAD+ <=> 2-methylacetoacetyl-CoA(4-) + H+ + NADH  (cytosol)
   Genes: (SAG0143_RS117690 and unknown gene) or SAG0143_RS117690

64. Fatty-Acid- Coenzyme A Ligase (Tetradecanoate), EC 6.2.1.3
   ATP + CoA + tetradecanoate (n-C14:0) => AMP + Diphosphate + Tetradecanoyl-CoA (n-C14:0CoA)  (cytosol)
   Genes: SAG0143_RS112565 or WP_017648472.1

65. C160 Fatty Acid Activation, EC 6.2.1.3
   ATP + CoA + Hexadecanoate (n-C16:0) => AMP + Palmitoyl-CoA (n-C16:0CoA) + Diphosphate  (cytosol)
   Genes: SAG0143_RS112565 or WP_017648472.1

66. Fatty-Acid- Coenzyme A Ligase (Hexadecenoate)
   ATP + CoA + Hexadecenoate (n-C16:1) <=> AMP + Hexadecenoyl-CoA (n-C16:1CoA) + Diphosphate  (cytosol)
   Genes: SAG0143_RS112565 or WP_017648472.1

67. C180 Fatty Acid Activation, EC 6.2.1.3
   ATP + CoA + octadecanoate (n-C18:0) => AMP + Diphosphate + Stearoyl-CoA (n-C18:0CoA)  (cytosol)
   Genes: WP_017648472.1 or SAG0143_RS112565

68. C181 Fatty Acid Activation, EC 6.2.1.3
   ATP + CoA + octadecenoate (n-C18:1) => AMP + Octadecenoyl-CoA (n-C18:1CoA) + Diphosphate  (cytosol)
   Genes: SAG0143_RS112565 or WP_017648472.1

69. fatty-acid--CoA ligase (ANTEISO15), EC 6.2.1.3
   ATP + CoA + Fatty acid (Anteiso-C15:0) <=> fa4coa,Anteiso-C15:0 CoA Anteisopentadecanoyl-CoA + AMP + Diphosphate  (cytosol)
   Genes: SAG0143_RS112565 or WP_017648472.1

70. fatty-acid--CoA ligase (ANTEISO17), EC 6.2.1.3
   ATP + CoA + Fatty acid (Anteiso-C17:0) <=> fa12coa,Anteiso-C17:0 CoA Anteisoheptadecanoyl-CoA + AMP + Diphosphate  (cytosol)
   Genes: WP_017648472.1 or SAG0143_RS112565

71. fatty-acid--CoA ligase (ISO14), EC 6.2.1.3
   ATP + CoA + Fatty acid (Iso-C14:0) <=> AMP + fa1coa,Iso-C14:0 CoA Isotetradecanoyl-CoA + Diphosphate  (cytosol)
   Genes: SAG0143_RS112565 or WP_017648472.1

72. fatty-acid--CoA ligase (ISO15), EC 6.2.1.3
   ATP + CoA + Fatty acid (Iso-C15:0) <=> AMP + fa3coa,Iso-C15:0 CoA Isopentadecanoyl-CoA + Diphosphate  (cytosol)
   Genes: SAG0143_RS112565 or WP_017648472.1

73. fatty-acid--CoA ligase (ISO16), EC 6.2.1.3
   ATP + CoA + Fatty acid (iso-C16:0) <=> AMP + fa6coa,Iso-C16:0 CoA Isohexadecanoyl-CoA + Diphosphate  (cytosol)
   Genes: SAG0143_RS112565 or WP_017648472.1

74. fatty-acid--CoA ligase (ISO17), EC 6.2.1.3
   ATP + CoA + Fatty acid (Iso-C17:0) <=> AMP + fa11coa, Iso-C17:0 CoA Isoheptadecanoyl-CoA + Diphosphate  (cytosol)
   Genes: WP_017648472.1 or SAG0143_RS112565

75. 3-hydroxyacyl-CoA dehydrogenase (acetoacetyl-CoA), EC 1.1.1.35
   Acetoacetyl-CoA + H+ + NADH <=> (S)-3-hydroxybutanoyl-CoA(4-) + NAD+  (cytosol)
   Genes: (unknown gene and SAG0143_RS117690) or SAG0143_RS117690

76. 3-hydroxyacyl-CoA dehydratase (3-hydroxybutanoyl-CoA), EC 4.2.1.17
   (S)-3-hydroxybutanoyl-CoA(4-) <=> crotonoyl-CoA(4-) + H2O  (cytosol)
   Genes: WP_000667365.1

77. 3-hydroxyacyl-CoA dehydrogenase (3-oxohexanoyl-CoA), EC 1.1.1.35
   3-Oxohexanoyl-CoA + H+ + NADH <=> (S)-3-Hydroxyhexanoyl-CoA + NAD+  (cytosol)
   Genes: (SAG0143_RS117690 and unknown gene) or SAG0143_RS117690

78. 3-hydroxyacyl-CoA dehydrogenase (3-oxooctanoyl-CoA), EC 1.1.1.35
   3-Oxooctanoyl-CoA + H+ + NADH <=> (S)-3-Hydroxyoctanoyl-CoA + NAD+  (cytosol)
   Genes: (unknown gene and SAG0143_RS117690) or SAG0143_RS117690

79. 3-hydroxyacyl-CoA dehydratase (3-hydroxyoctanoyl-CoA), EC 4.2.1.17
   (S)-3-Hydroxyoctanoyl-CoA <=> H2O + trans-Oct-2-enoyl-CoA  (cytosol)
   Genes: WP_000667365.1

80. 3-hydroxyacyl-CoA dehydrogenase (3-oxodecanoyl-CoA), EC 1.1.1.35
   3-Oxodecanoyl-CoA + H+ + NADH <=> (S)-3-Hydroxydecanoyl-CoA + NAD+  (cytosol)
   Genes: (unknown gene and SAG0143_RS117690) or SAG0143_RS117690

81. 3-hydroxyacyl-CoA dehydratase (3-hydroxydecanoyl-CoA), EC 4.2.1.17
   (S)-3-Hydroxydecanoyl-CoA <=> trans-Dec-2-enoyl-CoA + H2O  (cytosol)
   Genes: WP_000667365.1

82. 3-hydroxyacyl-CoA dehydrogenase (3-oxododecanoyl-CoA), EC 1.1.1.35
   3-Oxododecanoyl-CoA + H+ + NADH <=> (S)-3-Hydroxydodecanoyl-CoA + NAD+  (cytosol)
   Genes: (unknown gene and SAG0143_RS117690) or SAG0143_RS117690

83. 3-hydroxyacyl-CoA dehydratase (3-hydroxydodecanoyl-CoA), EC 4.2.1.17
   (S)-3-Hydroxydodecanoyl-CoA <=> trans-Dodec-2-enoyl-CoA + H2O  (cytosol)
   Genes: WP_000667365.1

84. 3-hydroxyacyl-CoA dehydrogenase (3-oxotetradecanoyl-CoA), EC 1.1.1.35
   3-Oxotetradecanoyl-CoA + H+ + NADH <=> (S)-3-Hydroxytetradecanoyl-CoA + NAD+  (cytosol)
   Genes: (unknown gene and SAG0143_RS117690) or SAG0143_RS117690

85. 3-hydroxyacyl-CoA dehydratase (3-hydroxytetradecanoyl-CoA), EC 4.2.1.17
   (S)-3-Hydroxytetradecanoyl-CoA <=> H2O + trans-Tetradec-2-enoyl-CoA  (cytosol)
   Genes: WP_000667365.1

86. 3-hydroxyacyl-CoA dehydrogenase (3-oxohexadecanoyl-CoA), EC 1.1.1.35
   3-oxopalmitoyl-CoA(4-) + H+ + NADH <=> (S)-3-Hydroxyhexadecanoyl-CoA + NAD+  (cytosol)
   Genes: (SAG0143_RS117690 and unknown gene) or SAG0143_RS117690

87. 3-hydroxyacyl-CoA dehydratase (3-hydroxyhexadecanoyl-CoA), EC 4.2.1.17
   (S)-3-Hydroxyhexadecanoyl-CoA <=> H2O + trans-Hexadec-2-enoyl-CoA  (cytosol)
   Genes: WP_000667365.1

88. 3-hydroxyadipyl-CoA dehydrogenase (NADH), EC 1.1.1.35
   (3S)-3-Hydroxyadipyl-CoA + NAD+ => H+ + NADH + 3-Oxoadipyl-CoA  (cytosol)
   Genes: (SAG0143_RS117690 and unknown gene) or SAG0143_RS117690

89. beta-ketoacyl-ACP synthase, EC 2.3.1.41
   Acetyl-ACP + H+ + Malonyl-[acyl-carrier protein] => acyl carrier protein + Acetoacetyl-ACP + CO2  (cytosol)
   Genes: (SAG0143_RS115845 or SAG0143_RS120045) and SAG0143_RS120070

90. 3-oxoacyl-[acyl-carrier-protein] reductase (n-C4:0), EC 1.1.1.100
   Acetoacetyl-ACP + H+ + NADPH <=> (3R)-3-Hydroxyacyl-[acyl-carrier protein] + NADP+  (cytosol)
   Genes: SAG0143_RS115810 or SAG0143_RS120050

91. 3-hydroxyacyl-[acyl-carrier-protein] dehydratase (n-C4:0), EC 4.2.1.59
   (3R)-3-Hydroxyacyl-[acyl-carrier protein] => But-2-enoyl-[acyl-carrier protein] + H2O  (cytosol)

92. enoyl-[acyl-carrier-protein] reductase (NADH) (n-C4:0), EC 1.3.1.9
   But-2-enoyl-[acyl-carrier protein] + H+ + NADH => Butyryl-ACP (n-C4:0ACP) + NAD+  (cytosol)

93. 3-oxoacyl-[acyl-carrier-protein] synthase (n-C6:0), EC 2.3.1.41
   Butyryl-ACP (n-C4:0ACP) + H+ + Malonyl-[acyl-carrier protein] => 3-Oxohexanoyl-[acyl-carrier protein] + acyl carrier protein + CO2  (cytosol)
   Genes: SAG0143_RS120070 and (SAG0143_RS115845 or SAG0143_RS120045)

94. 3-oxoacyl-[acyl-carrier-protein] reductase (n-C6:0), EC 1.1.1.100
   3-Oxohexanoyl-[acyl-carrier protein] + H+ + NADPH <=> (R)-3-Hydroxyhexanoyl-[acyl-carrier protein] + NADP+  (cytosol)
   Genes: SAG0143_RS115810 or SAG0143_RS120050

95. 3-hydroxyacyl-[acyl-carrier-protein] dehydratase (n-C6:0), EC 4.2.1.59
   (R)-3-Hydroxyhexanoyl-[acyl-carrier protein] => H2O + trans-Hex-2-enoyl-[acyl-carrier protein]  (cytosol)

96. enoyl-[acyl-carrier-protein] reductase (NADH) (n-C6:0), EC 1.3.1.9
   H+ + NADH + trans-Hex-2-enoyl-[acyl-carrier protein] => Hexanoyl-ACP (n-C6:0ACP) + NAD+  (cytosol)

97. 3-oxoacyl-[acyl-carrier-protein] synthase (n-C8:0), EC 2.3.1.41
   H+ + Hexanoyl-ACP (n-C6:0ACP) + Malonyl-[acyl-carrier protein] => 3-Oxooctanoyl-[acyl-carrier protein] + acyl carrier protein + CO2  (cytosol)
   Genes: SAG0143_RS120070 and (SAG0143_RS120045 or SAG0143_RS115845)

98. 3-oxoacyl-[acyl-carrier-protein] reductase (n-C8:0), EC 1.1.1.100
   3-Oxooctanoyl-[acyl-carrier protein] + H+ + NADPH <=> (R)-3-Hydroxyoctanoyl-[acyl-carrier protein] + NADP+  (cytosol)
   Genes: SAG0143_RS120050 or SAG0143_RS115810

99. 3-hydroxyacyl-[acyl-carrier-protein] dehydratase (n-C8:0), EC 4.2.1.59
   (R)-3-Hydroxyoctanoyl-[acyl-carrier protein] => H2O + trans-Oct-2-enoyl-[acyl-carrier protein]  (cytosol)

100. enoyl-[acyl-carrier-protein] reductase (NADH) (n-C8:0), EC 1.3.1.9
   H+ + NADH + trans-Oct-2-enoyl-[acyl-carrier protein] => NAD+ + Octanoyl-ACP (n-C8:0ACP)  (cytosol)

101. 3-oxoacyl-[acyl-carrier-protein] synthase (n-C10:0), EC 2.3.1.41
   H+ + Malonyl-[acyl-carrier protein] + Octanoyl-ACP (n-C8:0ACP) => 3-Oxodecanoyl-[acyl-carrier protein] + acyl carrier protein + CO2  (cytosol)
   Genes: (SAG0143_RS115845 or SAG0143_RS120045) and SAG0143_RS120070

102. 3-oxoacyl-[acyl-carrier-protein] reductase (n-C10:0), EC 1.1.1.100
   3-Oxodecanoyl-[acyl-carrier protein] + H+ + NADPH <=> (R)-3-Hydroxydecanoyl-[acyl-carrier protein] + NADP+  (cytosol)
   Genes: SAG0143_RS115810 or SAG0143_RS120050

103. 3-hydroxyacyl-[acyl-carrier-protein] dehydratase (n-C10:0), EC 4.2.1.59
   (R)-3-Hydroxydecanoyl-[acyl-carrier protein] => H2O + trans-Dec-2-enoyl-[acyl-carrier protein]  (cytosol)

104. enoyl-[acyl-carrier-protein] reductase (NADH) (n-C10:0), EC 1.3.1.9
   H+ + NADH + trans-Dec-2-enoyl-[acyl-carrier protein] => Decanoyl-ACP (n-C10:0ACP) + NAD+  (cytosol)

105. 3-oxoacyl-[acyl-carrier-protein] synthase (n-C12:0), EC 2.3.1.41
   Decanoyl-ACP (n-C10:0ACP) + H+ + Malonyl-[acyl-carrier protein] => 3-Oxododecanoyl-[acyl-carrier protein] + acyl carrier protein + CO2  (cytosol)
   Genes: SAG0143_RS120070 and (SAG0143_RS120045 or SAG0143_RS115845)

106. 3-oxoacyl-[acyl-carrier-protein] reductase (n-C12:0), EC 1.1.1.100
   3-Oxododecanoyl-[acyl-carrier protein] + H+ + NADPH <=> (R)-3-Hydroxydodecanoyl-[acyl-carrier protein] + NADP+  (cytosol)
   Genes: SAG0143_RS120050 or SAG0143_RS115810

107. 3-hydroxyacyl-[acyl-carrier-protein] dehydratase (n-C12:0), EC 4.2.1.59
   (R)-3-Hydroxydodecanoyl-[acyl-carrier protein] => H2O + trans-Dodec-2-enoyl-[acyl-carrier protein]  (cytosol)

108. enoyl-[acyl-carrier-protein] reductase (NADH) (n-C12:0), EC 1.3.1.9
   H+ + NADH + trans-Dodec-2-enoyl-[acyl-carrier protein] => Dodecanoyl-ACP (n-C12:0ACP) + NAD+  (cytosol)

109. 3-oxoacyl-[acyl-carrier-protein] synthase (n-C14:0), EC 2.3.1.41
   Dodecanoyl-ACP (n-C12:0ACP) + H+ + Malonyl-[acyl-carrier protein] => 3-Oxotetradecanoyl-[acyl-carrier protein] + acyl carrier protein + CO2  (cytosol)
   Genes: SAG0143_RS120070 and (SAG0143_RS120045 or SAG0143_RS115845)

110. 3-oxoacyl-[acyl-carrier-protein] reductase (n-C14:0), EC 1.1.1.100
   3-Oxotetradecanoyl-[acyl-carrier protein] + H+ + NADPH <=> (R)-3-Hydroxytetradecanoyl-[acyl-carrier protein] + NADP+  (cytosol)
   Genes: SAG0143_RS120050 or SAG0143_RS115810

111. 3-hydroxyacyl-[acyl-carrier-protein] dehydratase (n-C14:0), EC 4.2.1.59
   (R)-3-Hydroxytetradecanoyl-[acyl-carrier protein] => H2O + trans-Tetradec-2-enoyl-[acyl-carrier protein]  (cytosol)

112. enoyl-[acyl-carrier-protein] reductase (NADH) (n-C14:0), EC 1.3.1.9
   H+ + NADH + trans-Tetradec-2-enoyl-[acyl-carrier protein] => Myristoyl-ACP (n-C14:0ACP) + NAD+  (cytosol)

113. 3-oxoacyl-[acyl-carrier-protein] synthase (n-C16:0), EC 2.3.1.41
   H+ + Malonyl-[acyl-carrier protein] + Myristoyl-ACP (n-C14:0ACP) => 3-Oxohexadecanoyl-[acyl-carrier protein] + acyl carrier protein + CO2  (cytosol)
   Genes: (SAG0143_RS115845 or SAG0143_RS120045) and SAG0143_RS120070

114. 3-oxoacyl-[acyl-carrier-protein] reductase (n-C16:0), EC 1.1.1.100
   3-Oxohexadecanoyl-[acyl-carrier protein] + H+ + NADPH <=> R-3-hydroxypalmitoyl-[acyl-carrier protein] + NADP+  (cytosol)
   Genes: SAG0143_RS120050 or SAG0143_RS115810

115. 3-hydroxyacyl-[acyl-carrier-protein] dehydratase (n-C16:0), EC 4.2.1.59
   R-3-hydroxypalmitoyl-[acyl-carrier protein] => H2O + trans-Hexadec-2-enoyl-[acyl-carrier protein]  (cytosol)

116. enoyl-[acyl-carrier-protein] reductase (NADH) (n-C16:0), EC 1.3.1.9
   H+ + NADH + trans-Hexadec-2-enoyl-[acyl-carrier protein] => NAD+ + Palmitoyl-ACP (n-C16:0ACP)  (cytosol)

117. 3-oxoacyl-[acyl-carrier-protein] synthase (n-C18:0), EC 2.3.1.41
   H+ + Malonyl-[acyl-carrier protein] + Palmitoyl-ACP (n-C16:0ACP) => 3-Oxooctadecanoyl-[acyl-carrier protein] + acyl carrier protein + CO2  (cytosol)
   Genes: (SAG0143_RS115845 or SAG0143_RS120045) and SAG0143_RS120070

118. 3-oxoacyl-[acyl-carrier-protein] reductase (n-C18:0), EC 1.1.1.100
   3-Oxooctadecanoyl-[acyl-carrier protein] + H+ + NADPH <=> (R)-3-Hydroxyoctadecanoyl-[acyl-carrier protein] + NADP+  (cytosol)
   Genes: SAG0143_RS115810 or SAG0143_RS120050

119. 3-hydroxyacyl-[acyl-carrier-protein] dehydratase (n-C18:0), EC 4.2.1.59
   (R)-3-Hydroxyoctadecanoyl-[acyl-carrier protein] => H2O + trans-octadec-2-enoyl-[acyl-carrier protein]  (cytosol)

120. enoyl-[acyl-carrier-protein] reductase (NADH) (n-C18:0), EC 1.3.1.9
   H+ + NADH + trans-octadec-2-enoyl-[acyl-carrier protein] => NAD+ + Octadecanoyl-ACP (n-C18:0ACP)  (cytosol)